bin90.mdl (vicru93/Community-scale-metabolic-modelling-in-AD): Carotenoid biosynthesis
Organism: an organism or community that the file does not name
3 reactions and 2 genes.
The model file names no subsystems; reactions are grouped by the subsystem or pathway that their identifiers have in BiGG, VMH, KEGG or MetaCyc, so a group may be only a fragment of its pathway.

1. Geranylgeranyl-diphosphate:geranylgeranyl-diphosphate geranylgeranyltransferase (rxn01489_c0), EC 2.5.1.99, 2.5.1.32
   2 Geranylgeranyl diphosphate -> PPi + H+ + Prephytoene diphosphate  (cytosol)
   Genes: bin90.fa_assembly.RAST.CDS.1665_mRNA and bin90.fa_assembly.RAST.CDS.1665

2. prephytoene diphosphate:geranylgeranyl-diphosphate geranylgeranyltransferase (rxn02945_c0), EC 2.5.1.32
   Prephytoene diphosphate -> PPi + H+ + 15-cis-Phytoene  (cytosol)
   Genes: bin90.fa_assembly.RAST.CDS.1665_mRNA and bin90.fa_assembly.RAST.CDS.1665

3. prephytoene diphosphate:geranylgeranyl-diphosphate geranylgeranyltransferase (rxn05031_c0), EC 2.5.1.32
   Prephytoene diphosphate -> PPi + H+ + Phytoene  (cytosol)
   Genes: bin90.fa_assembly.RAST.CDS.1665_mRNA and bin90.fa_assembly.RAST.CDS.1665

Genes: bin90.fa_assembly.RAST.CDS.1665_mRNA, bin90.fa_assembly.RAST.CDS.1665